KBase model GCF_000165715.2: Vitamin B6 metabolism
Organism: Rubinisphaera brasiliensis DSM 5305
6 reactions and 5 genes.
The model file names no subsystems; reactions are grouped by the subsystem or pathway that their identifiers have in BiGG, VMH, KEGG or MetaCyc, so a group may be only a fragment of its pathway.

1. pyridoxine 5'-phosphate synthase, EC 2.6.99.2
   1-deoxy-D-xylulose5-phosphate + 3-Amino-2-oxopropyl phosphate => 2 H2O + Phosphate + H+ + Pyridoxine phosphate  (cytosol)
   Genes: PLABR_RS00115

2. D-erythrose 4-phosphate:NAD+ oxidoreductase, EC 1.2.1.72
   H2O + NAD + D-Erythrose4-phosphate => NADH + 2 H+ + 4-Phosphoerythronate  (cytosol)
   Genes: PLABR_RS08970

3. NAD-dependent threonine 4-phosphate dehydrogenase, EC 1.1.1.262
   NAD + 4-(Phosphonooxy)-threonine <=> NADH + H+ + 2-Amino-3-oxo-4-phosphonooxybutyrate  (cytosol)
   Genes: PLABR_RS12660

4. O-Phospho-4-hydroxy-L-threonine phospho-lyase (adding water), EC 4.2.3.1
   H2O + 4-(Phosphonooxy)-threonine => Phosphate + 4-Hydroxy-L-threonine  (cytosol)
   Genes: PLABR_RS12745

5. O-Phospho-4-hydroxy-L-threonine:2-oxoglutarate aminotransferase, EC 2.6.1.52
   2-Oxoglutarate + 4-(Phosphonooxy)-threonine <=> L-Glutamate + 2-Oxo-3-hydroxy-4-phosphobutanoate  (cytosol)
   Genes: PLABR_RS02460

6. Pyridoxal 5-phosphate synthase
   L-Glutamine + Glyceraldehyde3-phosphate + D-Ribulose5-phosphate => 3 H2O + Phosphate + Pyridoxal phosphate + L-Glutamate + H+  (cytosol)